A KEGG organism pathway
Organism: Mycetocola spongiae (Prokaryotes > Bacteria > Actinomycetota > Mycetocola)
Genes are placed on KEGG's reference pathway by orthology. The organism may not use every step.

Reaction sequence 1
(1) UMP <=> UDP. ATP + UMP <=> ADP + UDP (R00158, EC 2.7.4.22). Catalysed by uridylate kinase: pyrH (KXZ72_00395).
(2) UDP <=> UTP. ATP + UDP <=> ADP + UTP (R00156, EC 2.7.4.6). Catalysed by nucleoside-diphosphate kinase: ndk (KXZ72_01170).
(3) UTP => CTP. ATP + UTP + Ammonia <=> ADP + Orthophosphate + CTP (R00571, EC 6.3.4.2). Catalysed by CTP synthase: KXZ72_06015. Alternatively: ATP + UTP + L-Glutamine + H2O <=> ADP + Orthophosphate + CTP + L-Glutamate (R00573, EC 6.3.4.2). Catalysed by CTP synthase: KXZ72_06015.
(4) CTP <=> CDP. ATP + CDP <=> ADP + CTP (R00570, EC 2.7.4.6). Catalysed by nucleoside-diphosphate kinase: ndk.

Reaction sequence 2
(1) L-Aspartate => Iminoaspartate. L-Aspartate + Oxygen <=> Iminoaspartate + Hydrogen peroxide (R00481, EC 1.4.3.16). Catalysed by L-aspartate oxidase: nadB (KXZ72_13895).
(2) Iminoaspartate => Quinolinate. Quinolinate + 2 H2O + Orthophosphate <=> Iminoaspartate + Glycerone phosphate (R04292, EC 2.5.1.72). Catalysed by quinolinate synthase: nadA (KXZ72_13900).
(3) Quinolinate => Nicotinate D-ribonucleotide. Nicotinate D-ribonucleotide + Diphosphate + CO2 <=> Quinolinate + 5-Phospho-alpha-D-ribose 1-diphosphate (R03348, EC 2.4.2.19). Catalysed by nicotinate-nucleotide pyrophosphorylase (carboxylating): nadC (KXZ72_13890).
(4) Nicotinate D-ribonucleotide => Deamino-NAD+. ATP + Nicotinate D-ribonucleotide <=> Diphosphate + Deamino-NAD+ (R03005, EC 2.7.7.18). Catalysed by nicotinate-nucleotide adenylyltransferase: nadD (KXZ72_01230).
(5) Deamino-NAD+ => NAD+. ATP + Deamino-NAD+ + Ammonia <=> AMP + Diphosphate + NAD+ (R00189, EC 6.3.1.5). Catalysed by NAD+ synthase: nadE (KXZ72_00885).

Reaction sequence 3
(1) Pantothenate => D-4'-Phosphopantothenate. ATP + Pantothenate <=> ADP + D-4'-Phosphopantothenate (R03018, EC 2.7.1.33). Catalysed by type I pantothenate kinase: coaA (KXZ72_11665).
(2) D-4'-Phosphopantothenate => (R)-4'-Phosphopantothenoyl-L-cysteine. CTP + D-4'-Phosphopantothenate + L-Cysteine <=> CMP + Diphosphate + (R)-4'-Phosphopantothenoyl-L-cysteine (R04231, EC 6.3.2.5). Catalysed by phosphopantothenoylcysteine decarboxylase / phosphopantothenate---cysteine ligase: coaBC (KXZ72_02605).
(3) (R)-4'-Phosphopantothenoyl-L-cysteine => Pantetheine 4'-phosphate. (R)-4'-Phosphopantothenoyl-L-cysteine <=> Pantetheine 4'-phosphate + CO2 (R03269, EC 4.1.1.36). Catalysed by phosphopantothenoylcysteine decarboxylase / phosphopantothenate---cysteine ligase: coaBC.
(4) Pantetheine 4'-phosphate => Dephospho-CoA. ATP + Pantetheine 4'-phosphate <=> Diphosphate + Dephospho-CoA (R03035, EC 2.7.7.3). Catalysed by pantetheine-phosphate adenylyltransferase: coaD (KXZ72_00085).
(5) Dephospho-CoA => CoA. ATP + Dephospho-CoA <=> ADP + CoA (R00130, EC 2.7.1.24). Catalysed by dephospho-CoA kinase: coaE (KXZ72_03400).

Reaction sequence 4
(1) IMP => N6-(1,2-Dicarboxyethyl)-AMP. GTP + IMP + L-Aspartate <=> GDP + Orthophosphate + N6-(1,2-Dicarboxyethyl)-AMP (R01135, EC 6.3.4.4). Catalysed by adenylosuccinate synthase: KXZ72_10555.
(2) N6-(1,2-Dicarboxyethyl)-AMP => AMP. N6-(1,2-Dicarboxyethyl)-AMP <=> Fumarate + AMP (R01083, EC 4.3.2.2). Catalysed by adenylosuccinate lyase: purB (KXZ72_09915).
(3) AMP => ADP. ATP + AMP <=> 2 ADP (R00127, EC 2.7.4.3). Catalysed by adenylate kinase: KXZ72_11560.
(4) ADP => ATP. ATP + NDP <=> ADP + Nucleoside triphosphate (R00331, EC 2.7.4.6). Catalysed by nucleoside-diphosphate kinase: ndk.

Reaction sequence 5
(1) Octanoyl-[acp] => [Lipoyl-carrier protein E2]-N6-octanoyl-L-lysine. Octanoyl-[acp] + Lipoyl-carrier protein E2 <=> [Lipoyl-carrier protein E2]-N6-octanoyl-L-lysine + Acyl-carrier protein (R12427, EC 2.3.1.181). Catalysed by lipoyl(octanoyl) transferase: lipB (KXZ72_00180).
(2) [Lipoyl-carrier protein E2]-N6-octanoyl-L-lysine => Enzyme N6-(dihydrolipoyl)lysine. [Lipoyl-carrier protein E2]-N6-octanoyl-L-lysine + [Fe-S] cluster scaffold protein carrying a [4Fe-4S]2+ cluster + 2 S-Adenosyl-L-methionine + 2 Reduced [2Fe-2S] ferredoxin + 8 H+ <=> Enzyme N6-(dihydrolipoyl)lysine + [Fe-S] cluster scaffold protein + 2 Hydrogen sulfide + 4 Fe2+ + 2 L-Methionine + 2 5'-Deoxyadenosine + 2 Oxidized [2Fe-2S] ferredoxin (R12423, EC 2.8.1.8). Catalysed by lipoyl synthase: lipA (KXZ72_00175).
(3) From the substrate of step 1: Octanoyl-[acp] => [Glycine cleavage system H]-N6-octanoyl-L-lysine. Octanoyl-[acp] + Glycine cleavage system H <=> [Glycine cleavage system H]-N6-octanoyl-L-lysine + Acyl-carrier protein (R12428, EC 2.3.1.181). Catalysed by lipoyl(octanoyl) transferase: lipB.
(4) [Glycine cleavage system H]-N6-octanoyl-L-lysine => Dihydrolipoylprotein. [Glycine cleavage system H]-N6-octanoyl-L-lysine + [Fe-S] cluster scaffold protein carrying a [4Fe-4S]2+ cluster + 2 S-Adenosyl-L-methionine + 2 Reduced [2Fe-2S] ferredoxin + 8 H+ <=> Dihydrolipoylprotein + [Fe-S] cluster scaffold protein + 2 Hydrogen sulfide + 4 Fe2+ + 2 L-Methionine + 2 5'-Deoxyadenosine + 2 Oxidized [2Fe-2S] ferredoxin (R12424, EC 2.8.1.8). Catalysed by lipoyl synthase: lipA.

Reaction sequence 6 (genes listed for only part of it)
(1) GTP => 2,5-Diamino-6-(5-phospho-D-ribosylamino)pyrimidin-4(3H)-one. GTP + 4 H2O <=> Formate + 2,5-Diamino-6-(5-phospho-D-ribosylamino)pyrimidin-4(3H)-one + 2 Orthophosphate (R00425, EC 3.5.4.25). Catalysed by 3,4-dihydroxy 2-butanone 4-phosphate synthase / GTP cyclohydrolase II: ribA (KXZ72_07225).
(2) 2,5-Diamino-6-(5-phospho-D-ribosylamino)pyrimidin-4(3H)-one => 5-Amino-6-(5'-phosphoribosylamino)uracil. 2,5-Diamino-6-(5-phospho-D-ribosylamino)pyrimidin-4(3H)-one + H2O <=> 5-Amino-6-(5'-phosphoribosylamino)uracil + Ammonia (R03459, EC 3.5.4.26). Catalysed by diaminohydroxyphosphoribosylaminopyrimidine deaminase / 5-amino-6-(5-phosphoribosylamino)uracil reductase: ribD (KXZ72_07215).
(3) 5-Amino-6-(5'-phosphoribosylamino)uracil => 5-Amino-6-(5'-phospho-D-ribitylamino)uracil. 5-Amino-6-(5'-phospho-D-ribitylamino)uracil + NADP+ <=> 5-Amino-6-(5'-phosphoribosylamino)uracil + NADPH + H+ (R03458, EC 1.1.1.193). Catalysed by diaminohydroxyphosphoribosylaminopyrimidine deaminase / 5-amino-6-(5-phosphoribosylamino)uracil reductase: ribD.
(4) 5-Amino-6-(5'-phospho-D-ribitylamino)uracil => 5-Amino-6-(1-D-ribitylamino)uracil. Reaction R07280. No gene is listed for this step.
(5) New starting compound: D-Ribulose 5-phosphate => L-3,4-Dihydroxybutan-2-one 4-phosphate. D-Ribulose 5-phosphate <=> L-3,4-Dihydroxybutan-2-one 4-phosphate + Formate (R07281, EC 4.1.99.12). Catalysed by 3,4-dihydroxy 2-butanone 4-phosphate synthase / GTP cyclohydrolase II: ribA.
(6) 5-Amino-6-(1-D-ribitylamino)uracil + L-3,4-Dihydroxybutan-2-one 4-phosphate => 6,7-Dimethyl-8-(D-ribityl)lumazine. 5-Amino-6-(1-D-ribitylamino)uracil + L-3,4-Dihydroxybutan-2-one 4-phosphate <=> 6,7-Dimethyl-8-(D-ribityl)lumazine + 2 H2O + Orthophosphate (R04457, EC 2.5.1.78). Catalysed by 6,7-dimethyl-8-ribityllumazine synthase: ribH (KXZ72_07230).
(7) 6,7-Dimethyl-8-(D-ribityl)lumazine => Riboflavin. 2 6,7-Dimethyl-8-(D-ribityl)lumazine <=> Riboflavin + 5-Amino-6-(1-D-ribitylamino)uracil (R00066, EC 2.5.1.9). Catalysed by riboflavin synthase: KXZ72_07220.
(8) Riboflavin => FMN. ATP + Riboflavin <=> ADP + FMN (R00549, EC 2.7.1.26). Catalysed by riboflavin kinase / FMN adenylyltransferase: KXZ72_05400.
(9) FMN => FAD. ATP + FMN <=> Diphosphate + FAD (R00161, EC 2.7.7.2). Catalysed by riboflavin kinase / FMN adenylyltransferase: KXZ72_05400.

Reaction sequence 7 (genes listed for only part of it)
(1) L-Glutamate => L-Glutamyl-tRNA(Glu). tRNA(Glu) + L-Glutamate + ATP <=> L-Glutamyl-tRNA(Glu) + Diphosphate + AMP (R05578, EC 6.1.1.17). Catalysed by glutamyl-tRNA synthetase: gltX (KXZ72_14570).
(2) L-Glutamyl-tRNA(Glu) => (S)-4-Amino-5-oxopentanoate. L-Glutamyl-tRNA(Glu) + NADPH + H+ <=> (S)-4-Amino-5-oxopentanoate + tRNA(Glu) + NADP+ (R04109, EC 1.2.1.70). Catalysed by glutamyl-tRNA reductase: KXZ72_01390.
(3) (S)-4-Amino-5-oxopentanoate => 5-Aminolevulinate. 5-Aminolevulinate <=> (S)-4-Amino-5-oxopentanoate (R02272, EC 5.4.3.8). Catalysed by glutamate-1-semialdehyde 2,1-aminomutase: hemL (KXZ72_01430).
(4) 5-Aminolevulinate => Porphobilinogen. 2 5-Aminolevulinate <=> Porphobilinogen + 2 H2O (R00036, EC 4.2.1.24). Catalysed by porphobilinogen synthase: hemB (KXZ72_01425).
(5) Porphobilinogen => Hydroxymethylbilane. 4 Porphobilinogen + H2O <=> Hydroxymethylbilane + 4 Ammonia (R00084, EC 2.5.1.61). Catalysed by hydroxymethylbilane synthase: hemC (KXZ72_01415).
(6) Hydroxymethylbilane => Uroporphyrinogen III. Reaction R03165. No gene is listed for this step.
(7) Uroporphyrinogen III => Coproporphyrinogen III. Uroporphyrinogen III <=> Coproporphyrinogen III + 4 CO2 (R03197, EC 4.1.1.37). Catalysed by uroporphyrinogen decarboxylase: hemE (KXZ72_01395).
(8) Coproporphyrinogen III => Protoporphyrinogen IX. Reaction R03220 or R06895. No gene is listed for this step.
(9) Protoporphyrinogen IX => Protoporphyrin. Protoporphyrinogen IX + 3 Oxygen <=> Protoporphyrin + 3 Hydrogen peroxide (R03222, EC 1.3.3.4). Catalysed by protoporphyrinogen/coproporphyrinogen III oxidase: KXZ72_01400.
(10) Protoporphyrin => Heme. Protoporphyrin + Fe2+ <=> Heme + 2 H+ (R00310, EC 4.98.1.1). Catalysed by protoporphyrin/coproporphyrin ferrochelatase: KXZ72_01410.

Reaction sequence 8 (genes listed for only part of it)
(1) Chorismate <=> Isochorismate (R01717, EC 5.4.4.2). Catalysed by menaquinone-specific isochorismate synthase: KXZ72_08030.
(2) Isochorismate => 2-Succinyl-5-enolpyruvyl-6-hydroxy-3-cyclohexene-1-carboxylate. Isochorismate + 2-Oxoglutarate <=> 2-Succinyl-5-enolpyruvyl-6-hydroxy-3-cyclohexene-1-carboxylate + CO2 (R08165, EC 2.2.1.9). Catalysed by 2-succinyl-5-enolpyruvyl-6-hydroxy-3-cyclohexene-1-carboxylate synthase: menD (KXZ72_08065).
(3) 2-Succinyl-5-enolpyruvyl-6-hydroxy-3-cyclohexene-1-carboxylate => (1R,6R)-6-Hydroxy-2-succinylcyclohexa-2,4-diene-1-carboxylate. Reaction R08166. No gene is listed for this step.
(4) (1R,6R)-6-Hydroxy-2-succinylcyclohexa-2,4-diene-1-carboxylate => 2-Succinylbenzoate. 2-Succinylbenzoate + H2O <=> (1R,6R)-6-Hydroxy-2-succinylcyclohexa-2,4-diene-1-carboxylate (R04031, EC 4.2.1.113). Catalysed by o-succinylbenzoate synthase: KXZ72_08150.
(5) 2-Succinylbenzoate => 2-Succinylbenzoyl-CoA. ATP + 2-Succinylbenzoate + CoA <=> AMP + Diphosphate + 2-Succinylbenzoyl-CoA (R04030, EC 6.2.1.26). Catalysed by o-succinylbenzoate---CoA ligase: KXZ72_08085.
(6) 2-Succinylbenzoyl-CoA => 1,4-Dihydroxy-2-naphthoyl-CoA. 2-Succinylbenzoyl-CoA <=> 1,4-Dihydroxy-2-naphthoyl-CoA + H2O (R07263, EC 4.1.3.36). Catalysed by naphthoate synthase: KXZ72_08090.
(7) 1,4-Dihydroxy-2-naphthoyl-CoA => 1,4-Dihydroxy-2-naphthoate. Reaction R07262. No gene is listed for this step.
(8) 1,4-Dihydroxy-2-naphthoate + all-trans-Polyprenyl diphosphate => Demethylmenaquinol. all-trans-Polyprenyl diphosphate + 1,4-Dihydroxy-2-naphthoate <=> Demethylmenaquinol + Diphosphate + CO2 (R10757, EC 2.5.1.74). Catalysed by 1,4-dihydroxy-2-naphthoate polyprenyltransferase: KXZ72_08080.
(9) Demethylmenaquinol => Menaquinol. Demethylmenaquinol + S-Adenosyl-L-methionine <=> Menaquinol + S-Adenosyl-L-homocysteine (R09736, EC 2.1.1.163). Catalysed by demethylmenaquinone methyltransferase / 2-methoxy-6-polyprenyl-1,4-benzoquinol methylase: KXZ72_08025.

Reaction sequence 9 (genes listed for only part of it)
(1) L-Glutamyl-tRNA(Glu) => (S)-4-Amino-5-oxopentanoate. Reaction R04109 (KXZ72_01390), as in step 2 of reaction sequence 7.
(2) (S)-4-Amino-5-oxopentanoate => 5-Aminolevulinate. Reaction R02272 (hemL), as in step 3 of reaction sequence 7.
(3) 5-Aminolevulinate => Porphobilinogen. Reaction R00036 (hemB), as in step 4 of reaction sequence 7.
(4) Porphobilinogen => Hydroxymethylbilane. Reaction R00084 (hemC), as in step 5 of reaction sequence 7.
(5) Hydroxymethylbilane => Uroporphyrinogen III. Reaction R03165. No gene is listed for this step.
(6) Uroporphyrinogen III => Coproporphyrinogen III. Reaction R03197 (hemE), as in step 7 of reaction sequence 7.
(7) Coproporphyrinogen III => Coproporphyrin III. Coproporphyrinogen III + 3 Oxygen <=> Coproporphyrin III + 3 Hydrogen peroxide (R04178, EC 1.3.3.15). Catalysed by protoporphyrinogen/coproporphyrinogen III oxidase: KXZ72_01400.
(8) Coproporphyrin III => Fe-coproporphyrin III. Fe-coproporphyrin III + 2 H+ <=> Coproporphyrin III + Fe2+ (R11329, EC 4.99.1.9). Catalysed by protoporphyrin/coproporphyrin ferrochelatase: KXZ72_01410.
(9) Fe-coproporphyrin III => Heme. Reaction R11522. No gene is listed for this step.

Reaction sequence 10
(1) L-Glutamine => Carbamoyl phosphate. 2 ATP + L-Glutamine + HCO3- + H2O <=> 2 ADP + Orthophosphate + L-Glutamate + Carbamoyl phosphate (R00575, EC 6.3.5.5). Catalysed by carbamoyl-phosphate synthase large subunit: carB (KXZ72_02585); carbamoyl-phosphate synthase small subunit: carA (KXZ72_02580).
(2) Carbamoyl phosphate => N-Carbamoyl-L-aspartate. Carbamoyl phosphate + L-Aspartate <=> Orthophosphate + N-Carbamoyl-L-aspartate (R01397, EC 2.1.3.2). Catalysed by aspartate carbamoyltransferase catalytic subunit: KXZ72_02565.
(3) N-Carbamoyl-L-aspartate => (S)-Dihydroorotate. (S)-Dihydroorotate + H2O <=> N-Carbamoyl-L-aspartate (R01993, EC 3.5.2.3). Catalysed by dihydroorotase: KXZ72_02570, KXZ72_11905.
(4) (S)-Dihydroorotate => Orotate. (S)-Dihydroorotate + Quinone <=> Orotate + Hydroquinone (R01868, EC 1.3.5.2). Catalysed by dihydroorotate dehydrogenase: KXZ72_03585.
(5) Orotate + 5-Phospho-alpha-D-ribose 1-diphosphate => Orotidine 5'-phosphate. Orotidine 5'-phosphate + Diphosphate <=> Orotate + 5-Phospho-alpha-D-ribose 1-diphosphate (R01870, EC 2.4.2.10). Catalysed by orotate phosphoribosyltransferase: pyrE (KXZ72_10350).
(6) Orotidine 5'-phosphate => UMP. Orotidine 5'-phosphate <=> UMP + CO2 (R00965, EC 4.1.1.23). Catalysed by orotidine-5'-phosphate decarboxylase: pyrF (KXZ72_02590).

Reaction sequence 11 (genes listed for only part of it)
(1) Malonyl-[acyl-carrier protein] => Malonyl-[acp] methyl ester. Reaction R09543. No gene is listed for this step.
(2) Malonyl-[acp] methyl ester => 3-Ketoglutaryl-[acp] methyl ester. Malonyl-[acp] methyl ester + Malonyl-[acyl-carrier protein] <=> 3-Ketoglutaryl-[acp] methyl ester + CO2 + Acyl-carrier protein (R10115, EC 2.3.1.179). Catalysed by 3-oxoacyl-[acyl-carrier-protein] synthase II: fabF (KXZ72_01875), KXZ72_10905.
(3) 3-Ketoglutaryl-[acp] methyl ester => 3-Hydroxyglutaryl-[acp] methyl ester. 3-Ketoglutaryl-[acp] methyl ester + NADPH + H+ <=> 3-Hydroxyglutaryl-[acp] methyl ester + NADP+ (R10116, EC 1.1.1.100). Catalysed by 3-oxoacyl-[acyl-carrier protein] reductase: KXZ72_03120, KXZ72_04120, KXZ72_10880, KXZ72_11855, KXZ72_14010.
(4) 3-Hydroxyglutaryl-[acp] methyl ester => Enoylglutaryl-[acp] methyl ester. 3-Hydroxyglutaryl-[acp] methyl ester <=> Enoylglutaryl-[acp] methyl ester + H2O (R10117, EC 4.2.1.59). Catalysed by 3-hydroxyacyl-[acyl-carrier-protein] dehydratase: fabZ (KXZ72_10890).
(5) Enoylglutaryl-[acp] methyl ester => Glutaryl-[acp] methyl ester. Reaction R10118. No gene is listed for this step.
(6) Glutaryl-[acp] methyl ester => 3-Ketopimeloyl-[acp] methyl ester. Glutaryl-[acp] methyl ester + Malonyl-[acyl-carrier protein] <=> 3-Ketopimeloyl-[acp] methyl ester + CO2 + Acyl-carrier protein (R10119, EC 2.3.1.179). Catalysed by 3-oxoacyl-[acyl-carrier-protein] synthase II: fabF, KXZ72_10905.
(7) 3-Ketopimeloyl-[acp] methyl ester => 3-Hydroxypimeloyl-[acp] methyl ester. 3-Ketopimeloyl-[acp] methyl ester + NADPH + H+ <=> 3-Hydroxypimeloyl-[acp] methyl ester + NADP+ (R10120, EC 1.1.1.100). Catalysed by 3-oxoacyl-[acyl-carrier protein] reductase: KXZ72_03120, KXZ72_04120, KXZ72_10880, KXZ72_11855, KXZ72_14010.
(8) 3-Hydroxypimeloyl-[acp] methyl ester => Enoylpimeloyl-[acp] methyl ester. 3-Hydroxypimeloyl-[acp] methyl ester <=> Enoylpimeloyl-[acp] methyl ester + H2O (R10121, EC 4.2.1.59). Catalysed by 3-hydroxyacyl-[acyl-carrier-protein] dehydratase: fabZ.
(9) Enoylpimeloyl-[acp] methyl ester => Pimeloyl-[acyl-carrier protein] methyl ester. Reaction R10122. No gene is listed for this step.
(10) Pimeloyl-[acyl-carrier protein] methyl ester => Pimeloyl-[acyl-carrier protein]. Reaction R09725. No gene is listed for this step.

Reaction sequence 12 (genes listed for only part of it)
(1) Tetrahydrofolate => 5,10-Methylenetetrahydrofolate. 5,10-Methylenetetrahydrofolate + Glycine + H2O <=> Tetrahydrofolate + L-Serine (R00945, EC 2.1.2.1). Catalysed by glycine hydroxymethyltransferase: KXZ72_12315.
(2) 5,10-Methylenetetrahydrofolate <=> 5,10-Methenyltetrahydrofolate. 5,10-Methylenetetrahydrofolate + NADP+ <=> 5,10-Methenyltetrahydrofolate + NADPH (R01220, EC 1.5.1.5). Catalysed by methylenetetrahydrofolate dehydrogenase (NADP+) / methenyltetrahydrofolate cyclohydrolase: KXZ72_12320.
(3) 5,10-Methenyltetrahydrofolate <=> 10-Formyltetrahydrofolate. 5,10-Methenyltetrahydrofolate + H2O <=> 10-Formyltetrahydrofolate + H+ (R01655, EC 3.5.4.9). Catalysed by methylenetetrahydrofolate dehydrogenase (NADP+) / methenyltetrahydrofolate cyclohydrolase: KXZ72_12320.
(4) 10-Formyltetrahydrofolate => Tetrahydrofolate. Reaction R00943. No gene is listed for this step.

Further reactions
4-Amino-2-methyl-5-(phosphooxymethyl)pyrimidine => 4-Amino-5-hydroxymethyl-2-methylpyrimidine diphosphate. ATP + 4-Amino-2-methyl-5-(phosphooxymethyl)pyrimidine <=> ADP + 4-Amino-5-hydroxymethyl-2-methylpyrimidine diphosphate (R04509, EC 2.7.4.7). Catalysed by hydroxymethylpyrimidine kinase / phosphomethylpyrimidine kinase / thiamine-phosphate diphosphorylase: KXZ72_07455.
4-Amino-5-hydroxymethyl-2-methylpyrimidine diphosphate + 2-(2-Carboxy-4-methylthiazol-5-yl)ethyl phosphate => Thiamin monophosphate. 4-Amino-5-hydroxymethyl-2-methylpyrimidine diphosphate + 2-(2-Carboxy-4-methylthiazol-5-yl)ethyl phosphate <=> Thiamin monophosphate + Diphosphate + CO2 (R10712, EC 2.5.1.3). Catalysed by thiamine-phosphate pyrophosphorylase: thiE (KXZ72_07460); hydroxymethylpyrimidine kinase / phosphomethylpyrimidine kinase / thiamine-phosphate diphosphorylase: KXZ72_07455.
Thiamin monophosphate => Thiamin diphosphate. ATP + Thiamin monophosphate <=> ADP + Thiamin diphosphate (R00617, EC 2.7.4.16). Catalysed by thiamine-monophosphate kinase: thiL (KXZ72_00070).
2-Methoxy-6-all-trans-polyprenyl-1,4-benzoquinol => 5-Methoxy-2-methyl-3-(all-trans-polyprenyl)benzene-1,4-diol. S-Adenosyl-L-methionine + 2-Methoxy-6-all-trans-polyprenyl-1,4-benzoquinol <=> S-Adenosyl-L-homocysteine + 5-Methoxy-2-methyl-3-(all-trans-polyprenyl)benzene-1,4-diol (R09737, EC 2.1.1.201). Catalysed by demethylmenaquinone methyltransferase / 2-methoxy-6-polyprenyl-1,4-benzoquinol methylase: KXZ72_08025.
D-Fructose 6-phosphate => D-Mannose 6-phosphate. D-Mannose 6-phosphate <=> D-Fructose 6-phosphate (R00772, EC 5.3.1.8). Catalysed by mannose-6-phosphate isomerase: manA (KXZ72_06665).
7,8-Dihydroneopterin => 6-(Hydroxymethyl)-7,8-dihydropterin. 7,8-Dihydroneopterin <=> Glycolaldehyde + 6-(Hydroxymethyl)-7,8-dihydropterin (R03504, EC 4.1.2.25). Catalysed by 7,8-dihydroneopterin aldolase/epimerase/oxygenase: folB (KXZ72_11120).
6-(Hydroxymethyl)-7,8-dihydropterin => Dihydropteroate. 6-(Hydroxymethyl)-7,8-dihydropterin + 4-Aminobenzoate <=> Dihydropteroate + H2O (R03066, EC 2.5.1.15). Catalysed by dihydropteroate synthase: folP (KXZ72_11100).
6-Hydroxymethyl-7,8-dihydropterin diphosphate => Dihydropteroate. 6-Hydroxymethyl-7,8-dihydropterin diphosphate + 4-Aminobenzoate <=> Diphosphate + Dihydropteroate (R03067, EC 2.5.1.15). Catalysed by dihydropteroate synthase: folP.
Dihydropteroate => Dihydrofolate. ATP + Dihydropteroate + L-Glutamate <=> ADP + Orthophosphate + Dihydrofolate (R02237, EC 6.3.2.12, 6.3.2.17). Catalysed by dihydrofolate synthase / folylpolyglutamate synthase: KXZ72_01160.
D-Glucose 1-phosphate => UDP-glucose. UTP + D-Glucose 1-phosphate <=> Diphosphate + UDP-glucose (R00289, EC 2.7.7.9). Catalysed by UTP--glucose-1-phosphate uridylyltransferase: galU (KXZ72_13035).
UDP-glucose => UDP-glucuronate. UDP-glucose + H2O + 2 NAD+ <=> UDP-glucuronate + 2 NADH + 2 H+ (R00286, EC 1.1.1.22). Catalysed by UDPglucose 6-dehydrogenase: KXZ72_07470.
2-Oxo-3-hydroxy-4-phosphobutanoate <=> O-Phospho-4-hydroxy-L-threonine. O-Phospho-4-hydroxy-L-threonine + 2-Oxoglutarate <=> 2-Oxo-3-hydroxy-4-phosphobutanoate + L-Glutamate (R05085, EC 2.6.1.52). Catalysed by phosphoserine aminotransferase: serC (KXZ72_12700).
L-Valine <=> 3-Methyl-2-oxobutanoic acid. L-Valine + 2-Oxoglutarate <=> 3-Methyl-2-oxobutanoic acid + L-Glutamate (R01214, EC 2.6.1.42). Catalysed by branched-chain amino acid aminotransferase: KXZ72_14560.
3-Aminopropanal => beta-Alanine. 3-Aminopropanal + NAD+ + H2O <=> beta-Alanine + NADH + H+ (R00904, EC 1.2.1.3). Catalysed by aldehyde dehydrogenase (NAD+): KXZ72_13655.
D-Ribose 5-phosphate + D-Glyceraldehyde 3-phosphate + L-Glutamine => Pyridoxal phosphate. D-Ribose 5-phosphate + D-Glyceraldehyde 3-phosphate + L-Glutamine <=> Pyridoxal phosphate + L-Glutamate + 3 H2O + Orthophosphate (R10089, EC 4.3.3.6). Catalysed by pyridoxal 5'-phosphate synthase pdxS subunit: pdxS (KXZ72_02405); pyridoxal 5'-phosphate synthase pdxT subunit: pdxT (KXZ72_02410).
Chorismate => 4-Amino-4-deoxychorismate. Chorismate + L-Glutamine <=> 4-Amino-4-deoxychorismate + L-Glutamate (R01716, EC 2.6.1.85). Catalysed by para-aminobenzoate synthetase component II: KXZ72_09565; para-aminobenzoate synthetase: KXZ72_01560.
4-Amino-4-deoxychorismate => 4-Aminobenzoate. 4-Amino-4-deoxychorismate <=> 4-Aminobenzoate + Pyruvate (R05553, EC 4.1.3.38). Catalysed by 4-amino-4-deoxychorismate lyase: KXZ72_11570.
Phylloquinone => Phylloquinol. Phylloquinone + NADH + H+ <=> Phylloquinol + NAD+ (R03816, EC 1.6.5.2). Catalysed by NAD(P)H dehydrogenase (quinone): KXZ72_13870; NAD(P)H dehydrogenase (quinone): KXZ72_09005, KXZ72_13275.
Heme => Heme O. Heme + H2O + trans,trans-Farnesyl diphosphate <=> Heme O + Diphosphate (R07411, EC 2.5.1.141). Catalysed by heme o synthase: cyoE (KXZ72_01735), KXZ72_03245.
Heme O => Heme A. Heme O + H2O + 2 Acceptor <=> Heme A + 2 Reduced acceptor (R07412, EC 1.17.99.9). Catalysed by heme a synthase: KXZ72_03240.
GTP => 7,8-Dihydroneopterin 3'-triphosphate. GTP + H2O <=> 7,8-Dihydroneopterin 3'-triphosphate + Formate (R00424, EC 3.5.4.16). Catalysed by GTP cyclohydrolase IA: KXZ72_11095.
4-Methyl-5-(2-phosphooxyethyl)thiazole + 4-Amino-5-hydroxymethyl-2-methylpyrimidine diphosphate => Thiamin monophosphate. 4-Amino-5-hydroxymethyl-2-methylpyrimidine diphosphate + 4-Methyl-5-(2-phosphooxyethyl)thiazole <=> Diphosphate + Thiamin monophosphate (R03223, EC 2.5.1.3). Catalysed by thiamine-phosphate pyrophosphorylase: thiE; hydroxymethylpyrimidine kinase / phosphomethylpyrimidine kinase / thiamine-phosphate diphosphorylase: KXZ72_07455.
Menaquinone => Menaquinol. Menaquinone + H+ + NADH <=> Menaquinol + NAD+ (R02964, EC 1.6.5.2). Catalysed by NAD(P)H dehydrogenase (quinone): KXZ72_13870; NAD(P)H dehydrogenase (quinone): KXZ72_09005, KXZ72_13275.
NAD+ => NADP+. ATP + NAD+ <=> ADP + NADP+ (R00104, EC 2.7.1.23). Catalysed by NAD+ kinase: KXZ72_06025.
Tetrahydrofolate <=> THF-L-glutamate. ATP + Tetrahydrofolate + L-Glutamate <=> ADP + Orthophosphate + THF-L-glutamate (R00942, EC 6.3.2.17). Catalysed by dihydrofolate synthase / folylpolyglutamate synthase: KXZ72_01160.
Thiamine => 5-(2-Hydroxyethyl)-4-methylthiazole + 4-Amino-5-hydroxymethyl-2-methylpyrimidine. Thiamine + H2O <=> 4-Amino-5-hydroxymethyl-2-methylpyrimidine + 5-(2-Hydroxyethyl)-4-methylthiazole + H+ (R02133, EC 3.5.99.2). Catalysed by thiaminase (transcriptional activator TenA): KXZ72_00220.
4-Amino-5-hydroxymethyl-2-methylpyrimidine => 4-Amino-2-methyl-5-(phosphooxymethyl)pyrimidine. ATP + 4-Amino-5-hydroxymethyl-2-methylpyrimidine <=> ADP + 4-Amino-2-methyl-5-(phosphooxymethyl)pyrimidine (R03471, EC 2.7.1.49). Catalysed by hydroxymethylpyrimidine kinase / phosphomethylpyrimidine kinase / thiamine-phosphate diphosphorylase: KXZ72_07455.
5-(2-Hydroxyethyl)-4-methylthiazole => 4-Methyl-5-(2-phosphooxyethyl)thiazole. ATP + 5-(2-Hydroxyethyl)-4-methylthiazole <=> ADP + 4-Methyl-5-(2-phosphooxyethyl)thiazole (R04448, EC 2.7.1.50). Catalysed by hydroxyethylthiazole kinase: thiM (KXZ72_07465).
Enzyme N6-(dihydrolipoyl)lysine <=> Enzyme N6-(lipoyl)lysine. Enzyme N6-(dihydrolipoyl)lysine + NAD+ <=> Enzyme N6-(lipoyl)lysine + NADH + H+ (R07618, EC 1.8.1.4). Catalysed by dihydrolipoyl dehydrogenase: lpdA (KXZ72_02040).
Pyridoxal <=> Pyridoxal phosphate. ATP + Pyridoxal <=> ADP + Pyridoxal phosphate (R00174, EC 2.7.1.35). Catalysed by pyridoxine kinase: thiD (KXZ72_03915).
L-Methionine => S-Adenosyl-L-methionine. Orthophosphate + Diphosphate + S-Adenosyl-L-methionine <=> ATP + L-Methionine + H2O (R00177, EC 2.5.1.6). Catalysed by S-adenosylmethionine synthetase: metK (KXZ72_02610).
Nicotinamide => Nicotinate. Nicotinamide + H2O <=> Nicotinate + Ammonia (R01268, EC 3.5.1.19). Catalysed by nicotinamidase/pyrazinamidase: KXZ72_07295.
Nicotinate => Nicotinate D-ribonucleotide. Nicotinate D-ribonucleotide + Diphosphate + ADP + Orthophosphate <=> Nicotinate + 5-Phospho-alpha-D-ribose 1-diphosphate + ATP + H2O + H+ (R01724, EC 6.3.4.21). Catalysed by nicotinate phosphoribosyltransferase: KXZ72_14330.
Pyridoxine <=> Pyridoxine phosphate. ATP + Pyridoxine <=> ADP + Pyridoxine phosphate (R01909, EC 2.7.1.35). Catalysed by pyridoxine kinase: thiD.
L-Cysteine => [Enzyme]-S-sulfanylcysteine. [Enzyme]-cysteine + L-Cysteine <=> [Enzyme]-S-sulfanylcysteine + L-Alanine (R07460, EC 2.8.1.7). Catalysed by cysteine desulfurase: KXZ72_00450, KXZ72_13885.
Octanoic acid => [Lipoyl-carrier protein E2]-N6-octanoyl-L-lysine. ATP + Octanoic acid + Lipoyl-carrier protein E2 <=> [Lipoyl-carrier protein E2]-N6-octanoyl-L-lysine + AMP + Diphosphate (R12429, EC 6.3.1.20). Catalysed by lipoate---protein ligase: KXZ72_09030.
THF-polyglutamate <=> THF-polyglutamate. ATP + THF-polyglutamate(n) + L-Glutamate <=> ADP + Orthophosphate + THF-polyglutamate(n+1) (R04241, EC 6.3.2.17). Catalysed by dihydrofolate synthase / folylpolyglutamate synthase: KXZ72_01160.

Other genes on the map
folK (KXZ72_11125): 2-amino-4-hydroxy-6-hydroxymethyldihydropteridine diphosphokinase [K00950; EC 2.7.6.3]

This pathway is Biosynthesis of cofactors - Mycetocola spongiae.
KEGG pathway mspo01240
Class: Pathway map

Modules complete in this genome
Adenine ribonucleotide biosynthesis, IMP => ADP,ATP (M00049)
Pyrimidine ribonucleotide biosynthesis, UMP => UDP/UTP,CDP/CTP (M00052)
NAD biosynthesis, aspartate => quinolinate => NAD (M00115)
Coenzyme A biosynthesis, pantothenate => CoA (M00120)
Lipoic acid biosynthesis, plants and bacteria, octanoyl-ACP => dihydrolipoyl-E2/H (M00881)
Pyridoxal phosphate biosynthesis, R5P + glyceraldehyde-3P + glutamine => pyridoxal-P (M00916)
